Ubiquinone and other terpenoid-quinone biosynthesis in Escherichia coli 042
Subsystem of Escherichia_31 (cgj-tang/MAMBO_MCMC_run), a genome-scale metabolic model of Escherichia coli 042. It holds 16 reactions and 19 genes.
The model file names no subsystems; reactions are grouped by the subsystem or pathway that their identifiers have in BiGG, VMH, KEGG or MetaCyc, so a group may be only a fragment of its pathway.

1. L-Tyrosine:2-oxoglutarate aminotransferase (rxn00527_c0), EC 2.6.1.1, 2.6.1.5, 2.6.1.57
   2-Oxoglutarate + L-Tyrosine <=> L-Glutamate + p-hydroxyphenylpyruvate  (cytosol_0)
   Genes: (fig|216592.3.peg.1052) or (fig|216592.3.peg.4590) or (unknown gene and (fig|216592.3.peg.2363))

2. chorismate pyruvate-lyase (4-hydroxybenzoate-forming) (rxn00966_c0), EC 4.1.3.40
   Chorismate => Pyruvate + 4-Hydroxybenzoate  (cytosol_0)
   Genes: fig|216592.3.peg.4576

3. solanesyl-diphosphate:4-hydroxybenzoate nonaprenyltransferase (rxn05034_c0), EC 2.5.1.39
   4-Hydroxybenzoate + Solanesyl diphosphate <=> PPi + H+ + Nonaprenyl-4-hydroxybenzoate  (cytosol_0)
   Genes: fig|216592.3.peg.4577

4. all trans octaprenyl diphosphate 4 hydroxybenzoate 3 octaprenyltransferase (rxn03893_c0), EC 2.5.1.-, 2.5.1.39
   4-Hydroxybenzoate + Farnesylfarnesylgeraniol => PPi + H+ + 3-Octaprenyl-4-hydroxybenzoate  (cytosol_0)
   Genes: fig|216592.3.peg.4577

5. 3 octaprenyl 4 hydroxybenzoate carboxy lyase (rxn03393_c0), EC 4.1.1.-
   H+ + 3-Octaprenyl-4-hydroxybenzoate => CO2 + 2-Octaprenylphenol  (cytosol_0)
   Genes: (fig|216592.3.peg.4374) or (fig|216592.3.peg.3064) or (fig|216592.3.peg.2670)

6. rxn03394 (rxn03394_c0), EC 1.14.13.-
   NADPH + O2 + H+ + 2-Octaprenylphenol => H2O + NADP + 2-Octaprenyl-6-hydroxyphenol  (cytosol_0)
   Genes: fig|216592.3.peg.4368

7. S adenosyl L methionine 3 all trans octaprenylbenzene 1 2 diol 2 O methyltransferase (rxn03395_c0), EC 2.1.1.222
   S-Adenosyl-L-methionine + 2-Octaprenyl-6-hydroxyphenol <=> S-Adenosyl-homocysteine + H+ + 2-Octaprenyl-6-methoxyphenol  (cytosol_0)
   Genes: fig|216592.3.peg.2584

8. 3-demethylubiquinone-9 3-o-methyltransferase (rxn11946_c0), EC 2.1.1.64
   S-Adenosyl-L-methionine + 2-Octaprenyl-3-methyl-5-hydroxy-6-methoxy-1,4-benzoquinone <=> S-Adenosyl-homocysteine + H+ + Ubiquinone-8  (cytosol_0)
   Genes: fig|216592.3.peg.2584

9. Chorismate hydroxymutase (rxn01258_c0), EC 5.4.4.2, 5.4.99.6
   Chorismate <=> Isochorismate  (cytosol_0)
   Genes: (fig|216592.3.peg.2625) or (fig|216592.3.peg.657) or (fig|216592.3.peg.2625) or (fig|216592.3.peg.2625)

10. 2 succinyl 5 enolpyruvyl 6 hydroxy 3 cyclohexene 1 carboxylate synthase (rxn11702_c0), EC 2.2.1.9
   2-Oxoglutarate + H+ + Isochorismate => CO2 + 2-Succinyl-5-enolpyruvyl-6-hydroxy-3-cyclohexene-1-carboxylate  (cytosol_0)
   Genes: fig|216592.3.peg.2624

11. 2-succinyl-6-hydroxy-2,4-cyclohexadiene-1-carboxylate synthase (rxn11703_c0), EC 4.2.99.20
   2-Succinyl-5-enolpyruvyl-6-hydroxy-3-cyclohexene-1-carboxylate => Pyruvate + SHCHC  (cytosol_0)
   Genes: fig|216592.3.peg.2623

12. 1R 6R 6 hydroxy 2 succinylcyclohexa 2 4 diene 1 carboxylate hydrolyase 2 succinylbenzoate forming (rxn02832_c0), EC 4.2.1.113
   SHCHC => H2O + Succinylbenzoate  (cytosol_0)
   Genes: (fig|216592.3.peg.2620) or (fig|216592.3.peg.2621)

13. O-Succinylbenzoate:CoA ligase (AMP-forming) (rxn02831_c0), EC 6.2.1.26
   ATP + CoA + Succinylbenzoate => PPi + AMP + H+ + Succinylbenzoyl-CoA  (cytosol_0)
   Genes: fig|216592.3.peg.2619

14. 4 2 carboxyphenyl 4 oxobutanoyl CoA dehydratase cyclizing (rxn05024_c0), EC 4.1.3.36
   H+ + Succinylbenzoyl-CoA => H2O + 1,4-Dihydroxy-2-naphthoyl-CoA  (cytosol_0)
   Genes: fig|216592.3.peg.2622

15. rxn03397_c0, EC 2.1.1.201
   S-Adenosyl-L-methionine + 2-Octaprenyl-6-methoxy-1,4-benzoquinone => S-Adenosyl-homocysteine + H+ + 2-Octaprenyl-3-methyl-6-methoxy-1,4-benzoquinone  (cytosol_0)
   Genes: unknown gene

16. 2 Octaprenyl 3 methyl 6 methoxy 1 4 benzoquinone NADPH2 oxygen oxidoreductase (rxn04139_c0), EC 1.14.13.-
   NADPH + O2 + H+ + 2-Octaprenyl-3-methyl-6-methoxy-1,4-benzoquinone => H2O + NADP + 2-Octaprenyl-3-methyl-5-hydroxy-6-methoxy-1,4-benzoquinone  (cytosol_0)
   Genes: fig|216592.3.peg.727

Genes: fig|216592.3.peg.2584, fig|216592.3.peg.4577, fig|216592.3.peg.2623, fig|216592.3.peg.1052, fig|216592.3.peg.4590, fig|216592.3.peg.2363, fig|216592.3.peg.4576, fig|216592.3.peg.727, fig|216592.3.peg.4374, fig|216592.3.peg.3064, fig|216592.3.peg.2670, fig|216592.3.peg.2624, fig|216592.3.peg.2622, fig|216592.3.peg.4368, fig|216592.3.peg.2619, fig|216592.3.peg.2625, fig|216592.3.peg.657, fig|216592.3.peg.2620, fig|216592.3.peg.2621